AGORA2 Staphylococcus aureus M1103: Biotin metabolism
Organism: Staphylococcus aureus M1103
4 reactions and 5 genes.

- L-alanine + proton + Pimeloyl-CoA <-> 8-Amino-7-oxononanoate + Carbon dioxide + Coenzyme A in the cytosol. 8-amino-7-oxononanoate synthase (EC 2.3.1.47), no gene assigned. MetaNetX MNXR733.
- 8-Amino-7-oxononanoate + S-Adenosyl-L-methionine <-> S-Adenosyl-4-methylthio-2-oxobutanoate + 7,8-Diaminononanoate in the cytosol. adenosylmethionine-8-amino-7-oxononanoate transaminase (EC 2.6.1.62), encoded by 1158469.3.510.peg. MetaNetX MNXR700.
- Holocarboxylase (biotin covalent bound to Lys residue of apoC) + ATP + Bicarbonate -> ADP + Carboxybiotin-carboxyl-carrier protein + proton + hydrogenphosphate in the cytosol. biotin-carboxyl-carrier-protein:carbon-dioxide ligase (ADP-forming), encoded by U5S_RS15105 and U5S_RS15760 and U5S_RS15755 and unknown gene.
- S-Adenosyl-L-methionine + Dethiobiotin + Sulfur -> Biotin + 5-Deoxyadenosine + proton + L-methionine in the cytosol. Biotin synthase (EC 2.8.1.6), encoded by 1158469.3.509.peg. MetaNetX MNXR81823.

Genes: 1158469.3.510.peg, U5S_RS15105, U5S_RS15760, U5S_RS15755, 1158469.3.509.peg